bin25.mdl (vicru93/Community-scale-metabolic-modelling-in-AD): Fatty Acid Degradation
Organism: an organism or community that the file does not name
14 reactions and 83 genes.
The model file names no subsystems; reactions are grouped by the subsystem or pathway that their identifiers have in BiGG, VMH, KEGG or MetaCyc, so a group may be only a fragment of its pathway.

reaction | equation | compartment | EC | gene rule | PMID
rxn01451_c0: (S)-3-Hydroxybutanoyl-CoA:NAD+ oxidoreductase | NAD + (S)-3-Hydroxybutyryl-CoA ⇌ NADH + H+ + Acetoacetyl-CoA | cytosol | 1.1.1.211, 1.1.1.35 | (bin25_SPAdes_re-assembly_contigs.fa_assembly.RAST.CDS.2257_mRNA and bin25_SPAdes_re-assembly_contigs.fa_assembly.RAST.CDS.1417_mRNA and bin25_SPAdes_re-assembly_contigs.fa_assembly.RAST.CDS.1116 and bin25_SPAdes_re-assembly_contigs.fa_assembly.RAST.CDS.1465 and bin25_SPAdes_re-assembly_contigs.fa_assembly.RAST.CDS.2135_mRNA and bin25_SPAdes_re-assembly_contigs.fa_assembly.RAST.CDS.2351_mRNA and bin25_SPAdes_re-assembly_contigs.fa_assembly.RAST.CDS.1113_mRNA and bin25_SPAdes_re-assembly_contigs.fa_assembly.RAST.CDS.355 and bin25_SPAdes_re-assembly_contigs.fa_assembly.RAST.CDS.1437_mRNA and bin25_SPAdes_re-assembly_contigs.fa_assembly.RAST.CDS.2351 and bin25_SPAdes_re-assembly_contigs.fa_assembly.RAST.CDS.1465_mRNA and bin25_SPAdes_re-assembly_contigs.fa_assembly.RAST.CDS.904_mRNA and bin25_SPAdes_re-assembly_contigs.fa_assembly.RAST.CDS.355_mRNA and bin25_SPAdes_re-assembly_contigs.fa_assembly.RAST.CDS.1437 and bin25_SPAdes_re-assembly_contigs.fa_assembly.RAST.CDS.904 and bin25_SPAdes_re-assembly_contigs.fa_assembly.RAST.CDS.53 and bin25_SPAdes_re-assembly_contigs.fa_assembly.RAST.CDS.1116_mRNA and bin25_SPAdes_re-assembly_contigs.fa_assembly.RAST.CDS.1417 and bin25_SPAdes_re-assembly_contigs.fa_assembly.RAST.CDS.2257 and bin25_SPAdes_re-assembly_contigs.fa_assembly.RAST.CDS.1113 and bin25_SPAdes_re-assembly_contigs.fa_assembly.RAST.CDS.2135) or (bin25_SPAdes_re-assembly_contigs.fa_assembly.RAST.CDS.53 and bin25_SPAdes_re-assembly_contigs.fa_assembly.RAST.CDS.1007_mRNA and bin25_SPAdes_re-assembly_contigs.fa_assembly.RAST.CDS.1117 and bin25_SPAdes_re-assembly_contigs.fa_assembly.RAST.CDS.2299 and bin25_SPAdes_re-assembly_contigs.fa_assembly.RAST.CDS.1007) or bin25_SPAdes_re-assembly_contigs.fa_assembly.RAST.CDS.69 | -
rxn00178_c0: Acetyl-CoA:acetyl-CoA C-acetyltransferase | 2 Acetyl-CoA ⇌ CoA + Acetoacetyl-CoA | cytosol | 2.3.1.9 | (bin25_SPAdes_re-assembly_contigs.fa_assembly.RAST.CDS.58 and bin25_SPAdes_re-assembly_contigs.fa_assembly.RAST.CDS.1115 and bin25_SPAdes_re-assembly_contigs.fa_assembly.RAST.CDS.440 and bin25_SPAdes_re-assembly_contigs.fa_assembly.RAST.CDS.64 and bin25_SPAdes_re-assembly_contigs.fa_assembly.RAST.CDS.1274 and bin25_SPAdes_re-assembly_contigs.fa_assembly.RAST.CDS.2553 and bin25_SPAdes_re-assembly_contigs.fa_assembly.RAST.CDS.2520) or (bin25_SPAdes_re-assembly_contigs.fa_assembly.RAST.CDS.58 and bin25_SPAdes_re-assembly_contigs.fa_assembly.RAST.CDS.1115 and bin25_SPAdes_re-assembly_contigs.fa_assembly.RAST.CDS.440 and bin25_SPAdes_re-assembly_contigs.fa_assembly.RAST.CDS.64 and bin25_SPAdes_re-assembly_contigs.fa_assembly.RAST.CDS.1274 and bin25_SPAdes_re-assembly_contigs.fa_assembly.RAST.CDS.2553 and bin25_SPAdes_re-assembly_contigs.fa_assembly.RAST.CDS.2520) or (bin25_SPAdes_re-assembly_contigs.fa_assembly.RAST.CDS.57 and bin25_SPAdes_re-assembly_contigs.fa_assembly.RAST.CDS.57_mRNA) | -
rxn02720_c0: Lauroyl-CoA:(acceptor) 2,3-oxidoreductase | FAD + H+ + Lauroyl-CoA ⇌ FADH2 + (2E)-Dodecenoyl-CoA | cytosol | 1.3.99.13, 1.3.99.3, 1.3.3.6, 1.3.99.- | (bin25_SPAdes_re-assembly_contigs.fa_assembly.RAST.CDS.1273 and bin25_SPAdes_re-assembly_contigs.fa_assembly.RAST.CDS.946 and bin25_SPAdes_re-assembly_contigs.fa_assembly.RAST.CDS.1903) or (bin25_SPAdes_re-assembly_contigs.fa_assembly.RAST.CDS.1175 and bin25_SPAdes_re-assembly_contigs.fa_assembly.RAST.CDS.70 and bin25_SPAdes_re-assembly_contigs.fa_assembly.RAST.CDS.357_mRNA and bin25_SPAdes_re-assembly_contigs.fa_assembly.RAST.CDS.689 and bin25_SPAdes_re-assembly_contigs.fa_assembly.RAST.CDS.375_mRNA and bin25_SPAdes_re-assembly_contigs.fa_assembly.RAST.CDS.2554 and bin25_SPAdes_re-assembly_contigs.fa_assembly.RAST.CDS.375 and bin25_SPAdes_re-assembly_contigs.fa_assembly.RAST.CDS.689_mRNA and bin25_SPAdes_re-assembly_contigs.fa_assembly.RAST.CDS.2222 and bin25_SPAdes_re-assembly_contigs.fa_assembly.RAST.CDS.362 and bin25_SPAdes_re-assembly_contigs.fa_assembly.RAST.CDS.833_mRNA and bin25_SPAdes_re-assembly_contigs.fa_assembly.RAST.CDS.1979_mRNA and bin25_SPAdes_re-assembly_contigs.fa_assembly.RAST.CDS.688_mRNA and bin25_SPAdes_re-assembly_contigs.fa_assembly.RAST.CDS.2454_mRNA and bin25_SPAdes_re-assembly_contigs.fa_assembly.RAST.CDS.1051 and bin25_SPAdes_re-assembly_contigs.fa_assembly.RAST.CDS.376_mRNA and bin25_SPAdes_re-assembly_contigs.fa_assembly.RAST.CDS.1051_mRNA and bin25_SPAdes_re-assembly_contigs.fa_assembly.RAST.CDS.2222_mRNA and bin25_SPAdes_re-assembly_contigs.fa_assembly.RAST.CDS.362_mRNA and bin25_SPAdes_re-assembly_contigs.fa_assembly.RAST.CDS.70_mRNA and bin25_SPAdes_re-assembly_contigs.fa_assembly.RAST.CDS.833 and bin25_SPAdes_re-assembly_contigs.fa_assembly.RAST.CDS.1440_mRNA and bin25_SPAdes_re-assembly_contigs.fa_assembly.RAST.CDS.688 and bin25_SPAdes_re-assembly_contigs.fa_assembly.RAST.CDS.2454 and bin25_SPAdes_re-assembly_contigs.fa_assembly.RAST.CDS.1979 and bin25_SPAdes_re-assembly_contigs.fa_assembly.RAST.CDS.2353_mRNA and bin25_SPAdes_re-assembly_contigs.fa_assembly.RAST.CDS.357 and bin25_SPAdes_re-assembly_contigs.fa_assembly.RAST.CDS.1440 and bin25_SPAdes_re-assembly_contigs.fa_assembly.RAST.CDS.1175_mRNA and bin25_SPAdes_re-assembly_contigs.fa_assembly.RAST.CDS.2554_mRNA and bin25_SPAdes_re-assembly_contigs.fa_assembly.RAST.CDS.376 and bin25_SPAdes_re-assembly_contigs.fa_assembly.RAST.CDS.2353) | -
rxn03253_c0: Decanoyl-CoA:(acceptor) 2,3-oxidoreductase | FAD + H+ + Decanoyl-CoA ⇌ FADH2 + (2E)-Decenoyl-CoA | cytosol | 1.3.99.13, 1.3.99.3, 1.3.3.6, 1.3.99.- | (bin25_SPAdes_re-assembly_contigs.fa_assembly.RAST.CDS.1273 and bin25_SPAdes_re-assembly_contigs.fa_assembly.RAST.CDS.946 and bin25_SPAdes_re-assembly_contigs.fa_assembly.RAST.CDS.1903) or (bin25_SPAdes_re-assembly_contigs.fa_assembly.RAST.CDS.1175 and bin25_SPAdes_re-assembly_contigs.fa_assembly.RAST.CDS.70 and bin25_SPAdes_re-assembly_contigs.fa_assembly.RAST.CDS.357_mRNA and bin25_SPAdes_re-assembly_contigs.fa_assembly.RAST.CDS.689 and bin25_SPAdes_re-assembly_contigs.fa_assembly.RAST.CDS.375_mRNA and bin25_SPAdes_re-assembly_contigs.fa_assembly.RAST.CDS.2554 and bin25_SPAdes_re-assembly_contigs.fa_assembly.RAST.CDS.375 and bin25_SPAdes_re-assembly_contigs.fa_assembly.RAST.CDS.689_mRNA and bin25_SPAdes_re-assembly_contigs.fa_assembly.RAST.CDS.2222 and bin25_SPAdes_re-assembly_contigs.fa_assembly.RAST.CDS.362 and bin25_SPAdes_re-assembly_contigs.fa_assembly.RAST.CDS.833_mRNA and bin25_SPAdes_re-assembly_contigs.fa_assembly.RAST.CDS.1979_mRNA and bin25_SPAdes_re-assembly_contigs.fa_assembly.RAST.CDS.688_mRNA and bin25_SPAdes_re-assembly_contigs.fa_assembly.RAST.CDS.2454_mRNA and bin25_SPAdes_re-assembly_contigs.fa_assembly.RAST.CDS.1051 and bin25_SPAdes_re-assembly_contigs.fa_assembly.RAST.CDS.376_mRNA and bin25_SPAdes_re-assembly_contigs.fa_assembly.RAST.CDS.1051_mRNA and bin25_SPAdes_re-assembly_contigs.fa_assembly.RAST.CDS.2222_mRNA and bin25_SPAdes_re-assembly_contigs.fa_assembly.RAST.CDS.362_mRNA and bin25_SPAdes_re-assembly_contigs.fa_assembly.RAST.CDS.70_mRNA and bin25_SPAdes_re-assembly_contigs.fa_assembly.RAST.CDS.833 and bin25_SPAdes_re-assembly_contigs.fa_assembly.RAST.CDS.1440_mRNA and bin25_SPAdes_re-assembly_contigs.fa_assembly.RAST.CDS.688 and bin25_SPAdes_re-assembly_contigs.fa_assembly.RAST.CDS.2454 and bin25_SPAdes_re-assembly_contigs.fa_assembly.RAST.CDS.1979 and bin25_SPAdes_re-assembly_contigs.fa_assembly.RAST.CDS.2353_mRNA and bin25_SPAdes_re-assembly_contigs.fa_assembly.RAST.CDS.357 and bin25_SPAdes_re-assembly_contigs.fa_assembly.RAST.CDS.1440 and bin25_SPAdes_re-assembly_contigs.fa_assembly.RAST.CDS.1175_mRNA and bin25_SPAdes_re-assembly_contigs.fa_assembly.RAST.CDS.2554_mRNA and bin25_SPAdes_re-assembly_contigs.fa_assembly.RAST.CDS.376 and bin25_SPAdes_re-assembly_contigs.fa_assembly.RAST.CDS.2353) | -
rxn01802_c0: Glutaryl-CoA:(acceptor) 2,3-oxidoreductase (decarboxylating) | FAD + H+ + Glutaryl-CoA → CO2 + Crotonyl-CoA + FADH2 | cytosol | 1.3.99.7 | bin25_SPAdes_re-assembly_contigs.fa_assembly.RAST.CDS.1175 and bin25_SPAdes_re-assembly_contigs.fa_assembly.RAST.CDS.70 and bin25_SPAdes_re-assembly_contigs.fa_assembly.RAST.CDS.357_mRNA and bin25_SPAdes_re-assembly_contigs.fa_assembly.RAST.CDS.689 and bin25_SPAdes_re-assembly_contigs.fa_assembly.RAST.CDS.375_mRNA and bin25_SPAdes_re-assembly_contigs.fa_assembly.RAST.CDS.2554 and bin25_SPAdes_re-assembly_contigs.fa_assembly.RAST.CDS.375 and bin25_SPAdes_re-assembly_contigs.fa_assembly.RAST.CDS.689_mRNA and bin25_SPAdes_re-assembly_contigs.fa_assembly.RAST.CDS.2222 and bin25_SPAdes_re-assembly_contigs.fa_assembly.RAST.CDS.362 and bin25_SPAdes_re-assembly_contigs.fa_assembly.RAST.CDS.833_mRNA and bin25_SPAdes_re-assembly_contigs.fa_assembly.RAST.CDS.1979_mRNA and bin25_SPAdes_re-assembly_contigs.fa_assembly.RAST.CDS.688_mRNA and bin25_SPAdes_re-assembly_contigs.fa_assembly.RAST.CDS.2454_mRNA and bin25_SPAdes_re-assembly_contigs.fa_assembly.RAST.CDS.1051 and bin25_SPAdes_re-assembly_contigs.fa_assembly.RAST.CDS.376_mRNA and bin25_SPAdes_re-assembly_contigs.fa_assembly.RAST.CDS.1051_mRNA and bin25_SPAdes_re-assembly_contigs.fa_assembly.RAST.CDS.2222_mRNA and bin25_SPAdes_re-assembly_contigs.fa_assembly.RAST.CDS.362_mRNA and bin25_SPAdes_re-assembly_contigs.fa_assembly.RAST.CDS.70_mRNA and bin25_SPAdes_re-assembly_contigs.fa_assembly.RAST.CDS.833 and bin25_SPAdes_re-assembly_contigs.fa_assembly.RAST.CDS.1440_mRNA and bin25_SPAdes_re-assembly_contigs.fa_assembly.RAST.CDS.688 and bin25_SPAdes_re-assembly_contigs.fa_assembly.RAST.CDS.2454 and bin25_SPAdes_re-assembly_contigs.fa_assembly.RAST.CDS.1979 and bin25_SPAdes_re-assembly_contigs.fa_assembly.RAST.CDS.2353_mRNA and bin25_SPAdes_re-assembly_contigs.fa_assembly.RAST.CDS.357 and bin25_SPAdes_re-assembly_contigs.fa_assembly.RAST.CDS.1440 and bin25_SPAdes_re-assembly_contigs.fa_assembly.RAST.CDS.1175_mRNA and bin25_SPAdes_re-assembly_contigs.fa_assembly.RAST.CDS.2554_mRNA and bin25_SPAdes_re-assembly_contigs.fa_assembly.RAST.CDS.376 and bin25_SPAdes_re-assembly_contigs.fa_assembly.RAST.CDS.2353 | -
rxn00872_c0: Butanoyl-CoA:oxygen 2-oxidoreductase | Crotonyl-CoA + FADH2 → FAD + H+ + Butyryl-CoA | cytosol | 1.3.99.3, 1.3.99.2, 1.3.99.-, 1.3.8.1, 1.3.3.6 | (bin25_SPAdes_re-assembly_contigs.fa_assembly.RAST.CDS.1273 and bin25_SPAdes_re-assembly_contigs.fa_assembly.RAST.CDS.946 and bin25_SPAdes_re-assembly_contigs.fa_assembly.RAST.CDS.1903) or (bin25_SPAdes_re-assembly_contigs.fa_assembly.RAST.CDS.1175 and bin25_SPAdes_re-assembly_contigs.fa_assembly.RAST.CDS.70 and bin25_SPAdes_re-assembly_contigs.fa_assembly.RAST.CDS.357_mRNA and bin25_SPAdes_re-assembly_contigs.fa_assembly.RAST.CDS.689 and bin25_SPAdes_re-assembly_contigs.fa_assembly.RAST.CDS.375_mRNA and bin25_SPAdes_re-assembly_contigs.fa_assembly.RAST.CDS.2554 and bin25_SPAdes_re-assembly_contigs.fa_assembly.RAST.CDS.375 and bin25_SPAdes_re-assembly_contigs.fa_assembly.RAST.CDS.689_mRNA and bin25_SPAdes_re-assembly_contigs.fa_assembly.RAST.CDS.2222 and bin25_SPAdes_re-assembly_contigs.fa_assembly.RAST.CDS.362 and bin25_SPAdes_re-assembly_contigs.fa_assembly.RAST.CDS.833_mRNA and bin25_SPAdes_re-assembly_contigs.fa_assembly.RAST.CDS.1979_mRNA and bin25_SPAdes_re-assembly_contigs.fa_assembly.RAST.CDS.688_mRNA and bin25_SPAdes_re-assembly_contigs.fa_assembly.RAST.CDS.2454_mRNA and bin25_SPAdes_re-assembly_contigs.fa_assembly.RAST.CDS.1051 and bin25_SPAdes_re-assembly_contigs.fa_assembly.RAST.CDS.376_mRNA and bin25_SPAdes_re-assembly_contigs.fa_assembly.RAST.CDS.1051_mRNA and bin25_SPAdes_re-assembly_contigs.fa_assembly.RAST.CDS.2222_mRNA and bin25_SPAdes_re-assembly_contigs.fa_assembly.RAST.CDS.362_mRNA and bin25_SPAdes_re-assembly_contigs.fa_assembly.RAST.CDS.70_mRNA and bin25_SPAdes_re-assembly_contigs.fa_assembly.RAST.CDS.833 and bin25_SPAdes_re-assembly_contigs.fa_assembly.RAST.CDS.1440_mRNA and bin25_SPAdes_re-assembly_contigs.fa_assembly.RAST.CDS.688 and bin25_SPAdes_re-assembly_contigs.fa_assembly.RAST.CDS.2454 and bin25_SPAdes_re-assembly_contigs.fa_assembly.RAST.CDS.1979 and bin25_SPAdes_re-assembly_contigs.fa_assembly.RAST.CDS.2353_mRNA and bin25_SPAdes_re-assembly_contigs.fa_assembly.RAST.CDS.357 and bin25_SPAdes_re-assembly_contigs.fa_assembly.RAST.CDS.1440 and bin25_SPAdes_re-assembly_contigs.fa_assembly.RAST.CDS.1175_mRNA and bin25_SPAdes_re-assembly_contigs.fa_assembly.RAST.CDS.2554_mRNA and bin25_SPAdes_re-assembly_contigs.fa_assembly.RAST.CDS.376 and bin25_SPAdes_re-assembly_contigs.fa_assembly.RAST.CDS.2353) or (bin25_SPAdes_re-assembly_contigs.fa_assembly.RAST.CDS.1883 and bin25_SPAdes_re-assembly_contigs.fa_assembly.RAST.CDS.52 and bin25_SPAdes_re-assembly_contigs.fa_assembly.RAST.CDS.52_mRNA and bin25_SPAdes_re-assembly_contigs.fa_assembly.RAST.CDS.1483 and bin25_SPAdes_re-assembly_contigs.fa_assembly.RAST.CDS.1880_mRNA and bin25_SPAdes_re-assembly_contigs.fa_assembly.RAST.CDS.1883_mRNA and bin25_SPAdes_re-assembly_contigs.fa_assembly.RAST.CDS.54_mRNA and bin25_SPAdes_re-assembly_contigs.fa_assembly.RAST.CDS.1483_mRNA and bin25_SPAdes_re-assembly_contigs.fa_assembly.RAST.CDS.54 and bin25_SPAdes_re-assembly_contigs.fa_assembly.RAST.CDS.1880) | -
rxn02345_c0: (S)-3-Hydroxybutanoyl-CoA 3-epimerase | (S)-3-Hydroxybutyryl-CoA ⇌ (R)-3-Hydroxybutanoyl-CoA | cytosol | 5.1.2.3 | bin25_SPAdes_re-assembly_contigs.fa_assembly.RAST.CDS.53 | -
rxn00946_c0: Palmitoyl-CoA:oxygen 2-oxidoreductase | FAD + H+ + Palmitoyl-CoA ⇌ FADH2 + (2E)-Hexadecenoyl-CoA | cytosol | 1.3.8.9, 1.3.99.3, 1.3.99.-, 1.3.99.13, 1.3.3.6 | (bin25_SPAdes_re-assembly_contigs.fa_assembly.RAST.CDS.1273 and bin25_SPAdes_re-assembly_contigs.fa_assembly.RAST.CDS.946 and bin25_SPAdes_re-assembly_contigs.fa_assembly.RAST.CDS.1903) or (bin25_SPAdes_re-assembly_contigs.fa_assembly.RAST.CDS.1175 and bin25_SPAdes_re-assembly_contigs.fa_assembly.RAST.CDS.70 and bin25_SPAdes_re-assembly_contigs.fa_assembly.RAST.CDS.357_mRNA and bin25_SPAdes_re-assembly_contigs.fa_assembly.RAST.CDS.689 and bin25_SPAdes_re-assembly_contigs.fa_assembly.RAST.CDS.375_mRNA and bin25_SPAdes_re-assembly_contigs.fa_assembly.RAST.CDS.2554 and bin25_SPAdes_re-assembly_contigs.fa_assembly.RAST.CDS.375 and bin25_SPAdes_re-assembly_contigs.fa_assembly.RAST.CDS.689_mRNA and bin25_SPAdes_re-assembly_contigs.fa_assembly.RAST.CDS.2222 and bin25_SPAdes_re-assembly_contigs.fa_assembly.RAST.CDS.362 and bin25_SPAdes_re-assembly_contigs.fa_assembly.RAST.CDS.833_mRNA and bin25_SPAdes_re-assembly_contigs.fa_assembly.RAST.CDS.1979_mRNA and bin25_SPAdes_re-assembly_contigs.fa_assembly.RAST.CDS.688_mRNA and bin25_SPAdes_re-assembly_contigs.fa_assembly.RAST.CDS.2454_mRNA and bin25_SPAdes_re-assembly_contigs.fa_assembly.RAST.CDS.1051 and bin25_SPAdes_re-assembly_contigs.fa_assembly.RAST.CDS.376_mRNA and bin25_SPAdes_re-assembly_contigs.fa_assembly.RAST.CDS.1051_mRNA and bin25_SPAdes_re-assembly_contigs.fa_assembly.RAST.CDS.2222_mRNA and bin25_SPAdes_re-assembly_contigs.fa_assembly.RAST.CDS.362_mRNA and bin25_SPAdes_re-assembly_contigs.fa_assembly.RAST.CDS.70_mRNA and bin25_SPAdes_re-assembly_contigs.fa_assembly.RAST.CDS.833 and bin25_SPAdes_re-assembly_contigs.fa_assembly.RAST.CDS.1440_mRNA and bin25_SPAdes_re-assembly_contigs.fa_assembly.RAST.CDS.688 and bin25_SPAdes_re-assembly_contigs.fa_assembly.RAST.CDS.2454 and bin25_SPAdes_re-assembly_contigs.fa_assembly.RAST.CDS.1979 and bin25_SPAdes_re-assembly_contigs.fa_assembly.RAST.CDS.2353_mRNA and bin25_SPAdes_re-assembly_contigs.fa_assembly.RAST.CDS.357 and bin25_SPAdes_re-assembly_contigs.fa_assembly.RAST.CDS.1440 and bin25_SPAdes_re-assembly_contigs.fa_assembly.RAST.CDS.1175_mRNA and bin25_SPAdes_re-assembly_contigs.fa_assembly.RAST.CDS.2554_mRNA and bin25_SPAdes_re-assembly_contigs.fa_assembly.RAST.CDS.376 and bin25_SPAdes_re-assembly_contigs.fa_assembly.RAST.CDS.2353) | -
rxn03251_c0: Hexanoyl-CoA:(acceptor) 2,3-oxidoreductase | FAD + H+ + Hexanoyl-CoA ⇌ FADH2 + (2E)-Hexenoyl-CoA | cytosol | 1.3.99.3, 1.3.99.-, 1.3.8.1, 1.3.99.13, 1.3.3.6 | (bin25_SPAdes_re-assembly_contigs.fa_assembly.RAST.CDS.1273 and bin25_SPAdes_re-assembly_contigs.fa_assembly.RAST.CDS.946 and bin25_SPAdes_re-assembly_contigs.fa_assembly.RAST.CDS.1903) or (bin25_SPAdes_re-assembly_contigs.fa_assembly.RAST.CDS.1175 and bin25_SPAdes_re-assembly_contigs.fa_assembly.RAST.CDS.70 and bin25_SPAdes_re-assembly_contigs.fa_assembly.RAST.CDS.357_mRNA and bin25_SPAdes_re-assembly_contigs.fa_assembly.RAST.CDS.689 and bin25_SPAdes_re-assembly_contigs.fa_assembly.RAST.CDS.375_mRNA and bin25_SPAdes_re-assembly_contigs.fa_assembly.RAST.CDS.2554 and bin25_SPAdes_re-assembly_contigs.fa_assembly.RAST.CDS.375 and bin25_SPAdes_re-assembly_contigs.fa_assembly.RAST.CDS.689_mRNA and bin25_SPAdes_re-assembly_contigs.fa_assembly.RAST.CDS.2222 and bin25_SPAdes_re-assembly_contigs.fa_assembly.RAST.CDS.362 and bin25_SPAdes_re-assembly_contigs.fa_assembly.RAST.CDS.833_mRNA and bin25_SPAdes_re-assembly_contigs.fa_assembly.RAST.CDS.1979_mRNA and bin25_SPAdes_re-assembly_contigs.fa_assembly.RAST.CDS.688_mRNA and bin25_SPAdes_re-assembly_contigs.fa_assembly.RAST.CDS.2454_mRNA and bin25_SPAdes_re-assembly_contigs.fa_assembly.RAST.CDS.1051 and bin25_SPAdes_re-assembly_contigs.fa_assembly.RAST.CDS.376_mRNA and bin25_SPAdes_re-assembly_contigs.fa_assembly.RAST.CDS.1051_mRNA and bin25_SPAdes_re-assembly_contigs.fa_assembly.RAST.CDS.2222_mRNA and bin25_SPAdes_re-assembly_contigs.fa_assembly.RAST.CDS.362_mRNA and bin25_SPAdes_re-assembly_contigs.fa_assembly.RAST.CDS.70_mRNA and bin25_SPAdes_re-assembly_contigs.fa_assembly.RAST.CDS.833 and bin25_SPAdes_re-assembly_contigs.fa_assembly.RAST.CDS.1440_mRNA and bin25_SPAdes_re-assembly_contigs.fa_assembly.RAST.CDS.688 and bin25_SPAdes_re-assembly_contigs.fa_assembly.RAST.CDS.2454 and bin25_SPAdes_re-assembly_contigs.fa_assembly.RAST.CDS.1979 and bin25_SPAdes_re-assembly_contigs.fa_assembly.RAST.CDS.2353_mRNA and bin25_SPAdes_re-assembly_contigs.fa_assembly.RAST.CDS.357 and bin25_SPAdes_re-assembly_contigs.fa_assembly.RAST.CDS.1440 and bin25_SPAdes_re-assembly_contigs.fa_assembly.RAST.CDS.1175_mRNA and bin25_SPAdes_re-assembly_contigs.fa_assembly.RAST.CDS.2554_mRNA and bin25_SPAdes_re-assembly_contigs.fa_assembly.RAST.CDS.376 and bin25_SPAdes_re-assembly_contigs.fa_assembly.RAST.CDS.2353) | -
rxn02167_c0: (S)-3-Hydroxybutanoyl-CoA hydro-lyase | (S)-3-Hydroxybutyryl-CoA → H2O + Crotonyl-CoA | cytosol | 4.2.1.17, 4.2.1.55, 4.2.1.- | bin25_SPAdes_re-assembly_contigs.fa_assembly.RAST.CDS.2257_mRNA and bin25_SPAdes_re-assembly_contigs.fa_assembly.RAST.CDS.1417_mRNA and bin25_SPAdes_re-assembly_contigs.fa_assembly.RAST.CDS.1116 and bin25_SPAdes_re-assembly_contigs.fa_assembly.RAST.CDS.1465 and bin25_SPAdes_re-assembly_contigs.fa_assembly.RAST.CDS.2135_mRNA and bin25_SPAdes_re-assembly_contigs.fa_assembly.RAST.CDS.2351_mRNA and bin25_SPAdes_re-assembly_contigs.fa_assembly.RAST.CDS.1113_mRNA and bin25_SPAdes_re-assembly_contigs.fa_assembly.RAST.CDS.355 and bin25_SPAdes_re-assembly_contigs.fa_assembly.RAST.CDS.1437_mRNA and bin25_SPAdes_re-assembly_contigs.fa_assembly.RAST.CDS.2351 and bin25_SPAdes_re-assembly_contigs.fa_assembly.RAST.CDS.1465_mRNA and bin25_SPAdes_re-assembly_contigs.fa_assembly.RAST.CDS.904_mRNA and bin25_SPAdes_re-assembly_contigs.fa_assembly.RAST.CDS.355_mRNA and bin25_SPAdes_re-assembly_contigs.fa_assembly.RAST.CDS.1437 and bin25_SPAdes_re-assembly_contigs.fa_assembly.RAST.CDS.904 and bin25_SPAdes_re-assembly_contigs.fa_assembly.RAST.CDS.53 and bin25_SPAdes_re-assembly_contigs.fa_assembly.RAST.CDS.1116_mRNA and bin25_SPAdes_re-assembly_contigs.fa_assembly.RAST.CDS.1417 and bin25_SPAdes_re-assembly_contigs.fa_assembly.RAST.CDS.2257 and bin25_SPAdes_re-assembly_contigs.fa_assembly.RAST.CDS.1113 and bin25_SPAdes_re-assembly_contigs.fa_assembly.RAST.CDS.2135 | -
rxn02679_c0: Octanoyl-CoA:oxygen 2-oxidoreductase | FAD + H+ + Octanoyl-CoA ⇌ FADH2 + (2E)-Octenoyl-CoA | cytosol | 1.3.99.13, 1.3.99.3, 1.3.3.6, 1.3.99.- | (bin25_SPAdes_re-assembly_contigs.fa_assembly.RAST.CDS.1273 and bin25_SPAdes_re-assembly_contigs.fa_assembly.RAST.CDS.946 and bin25_SPAdes_re-assembly_contigs.fa_assembly.RAST.CDS.1903) or (bin25_SPAdes_re-assembly_contigs.fa_assembly.RAST.CDS.1175 and bin25_SPAdes_re-assembly_contigs.fa_assembly.RAST.CDS.70 and bin25_SPAdes_re-assembly_contigs.fa_assembly.RAST.CDS.357_mRNA and bin25_SPAdes_re-assembly_contigs.fa_assembly.RAST.CDS.689 and bin25_SPAdes_re-assembly_contigs.fa_assembly.RAST.CDS.375_mRNA and bin25_SPAdes_re-assembly_contigs.fa_assembly.RAST.CDS.2554 and bin25_SPAdes_re-assembly_contigs.fa_assembly.RAST.CDS.375 and bin25_SPAdes_re-assembly_contigs.fa_assembly.RAST.CDS.689_mRNA and bin25_SPAdes_re-assembly_contigs.fa_assembly.RAST.CDS.2222 and bin25_SPAdes_re-assembly_contigs.fa_assembly.RAST.CDS.362 and bin25_SPAdes_re-assembly_contigs.fa_assembly.RAST.CDS.833_mRNA and bin25_SPAdes_re-assembly_contigs.fa_assembly.RAST.CDS.1979_mRNA and bin25_SPAdes_re-assembly_contigs.fa_assembly.RAST.CDS.688_mRNA and bin25_SPAdes_re-assembly_contigs.fa_assembly.RAST.CDS.2454_mRNA and bin25_SPAdes_re-assembly_contigs.fa_assembly.RAST.CDS.1051 and bin25_SPAdes_re-assembly_contigs.fa_assembly.RAST.CDS.376_mRNA and bin25_SPAdes_re-assembly_contigs.fa_assembly.RAST.CDS.1051_mRNA and bin25_SPAdes_re-assembly_contigs.fa_assembly.RAST.CDS.2222_mRNA and bin25_SPAdes_re-assembly_contigs.fa_assembly.RAST.CDS.362_mRNA and bin25_SPAdes_re-assembly_contigs.fa_assembly.RAST.CDS.70_mRNA and bin25_SPAdes_re-assembly_contigs.fa_assembly.RAST.CDS.833 and bin25_SPAdes_re-assembly_contigs.fa_assembly.RAST.CDS.1440_mRNA and bin25_SPAdes_re-assembly_contigs.fa_assembly.RAST.CDS.688 and bin25_SPAdes_re-assembly_contigs.fa_assembly.RAST.CDS.2454 and bin25_SPAdes_re-assembly_contigs.fa_assembly.RAST.CDS.1979 and bin25_SPAdes_re-assembly_contigs.fa_assembly.RAST.CDS.2353_mRNA and bin25_SPAdes_re-assembly_contigs.fa_assembly.RAST.CDS.357 and bin25_SPAdes_re-assembly_contigs.fa_assembly.RAST.CDS.1440 and bin25_SPAdes_re-assembly_contigs.fa_assembly.RAST.CDS.1175_mRNA and bin25_SPAdes_re-assembly_contigs.fa_assembly.RAST.CDS.2554_mRNA and bin25_SPAdes_re-assembly_contigs.fa_assembly.RAST.CDS.376 and bin25_SPAdes_re-assembly_contigs.fa_assembly.RAST.CDS.2353) | -
rxn10011_c0: acyl-CoA dehydrogenase (octanoyl-CoA) | NADH + H+ + (2E)-Octenoyl-CoA → NAD + Octanoyl-CoA | cytosol | - | bin25_SPAdes_re-assembly_contigs.fa_assembly.RAST.CDS.1903_mRNA and bin25_SPAdes_re-assembly_contigs.fa_assembly.RAST.CDS.946_mRNA and bin25_SPAdes_re-assembly_contigs.fa_assembly.RAST.CDS.946 and bin25_SPAdes_re-assembly_contigs.fa_assembly.RAST.CDS.1273_mRNA and bin25_SPAdes_re-assembly_contigs.fa_assembly.RAST.CDS.1273 and bin25_SPAdes_re-assembly_contigs.fa_assembly.RAST.CDS.1903 | -
rxn10014_c0: acyl-CoA dehydrogenase (tetradecanoyl-CoA) | NADH + H+ + (2E)-Tetradecenoyl-CoA → NAD + Myristoyl-CoA | cytosol | - | bin25_SPAdes_re-assembly_contigs.fa_assembly.RAST.CDS.1903_mRNA and bin25_SPAdes_re-assembly_contigs.fa_assembly.RAST.CDS.946_mRNA and bin25_SPAdes_re-assembly_contigs.fa_assembly.RAST.CDS.946 and bin25_SPAdes_re-assembly_contigs.fa_assembly.RAST.CDS.1273_mRNA and bin25_SPAdes_re-assembly_contigs.fa_assembly.RAST.CDS.1273 and bin25_SPAdes_re-assembly_contigs.fa_assembly.RAST.CDS.1903 | -
rxn02803_c0: Tetradecanoyl-CoA:(acceptor) 2,3-oxidoreductase | FAD + H+ + Myristoyl-CoA ⇌ FADH2 + (2E)-Tetradecenoyl-CoA | cytosol | 1.3.99.13, 1.3.99.3, 1.3.3.6, 1.3.99.- | bin25_SPAdes_re-assembly_contigs.fa_assembly.RAST.CDS.1175 and bin25_SPAdes_re-assembly_contigs.fa_assembly.RAST.CDS.70 and bin25_SPAdes_re-assembly_contigs.fa_assembly.RAST.CDS.357_mRNA and bin25_SPAdes_re-assembly_contigs.fa_assembly.RAST.CDS.689 and bin25_SPAdes_re-assembly_contigs.fa_assembly.RAST.CDS.375_mRNA and bin25_SPAdes_re-assembly_contigs.fa_assembly.RAST.CDS.2554 and bin25_SPAdes_re-assembly_contigs.fa_assembly.RAST.CDS.375 and bin25_SPAdes_re-assembly_contigs.fa_assembly.RAST.CDS.689_mRNA and bin25_SPAdes_re-assembly_contigs.fa_assembly.RAST.CDS.2222 and bin25_SPAdes_re-assembly_contigs.fa_assembly.RAST.CDS.362 and bin25_SPAdes_re-assembly_contigs.fa_assembly.RAST.CDS.833_mRNA and bin25_SPAdes_re-assembly_contigs.fa_assembly.RAST.CDS.1979_mRNA and bin25_SPAdes_re-assembly_contigs.fa_assembly.RAST.CDS.688_mRNA and bin25_SPAdes_re-assembly_contigs.fa_assembly.RAST.CDS.2454_mRNA and bin25_SPAdes_re-assembly_contigs.fa_assembly.RAST.CDS.1051 and bin25_SPAdes_re-assembly_contigs.fa_assembly.RAST.CDS.376_mRNA and bin25_SPAdes_re-assembly_contigs.fa_assembly.RAST.CDS.1051_mRNA and bin25_SPAdes_re-assembly_contigs.fa_assembly.RAST.CDS.2222_mRNA and bin25_SPAdes_re-assembly_contigs.fa_assembly.RAST.CDS.362_mRNA and bin25_SPAdes_re-assembly_contigs.fa_assembly.RAST.CDS.70_mRNA and bin25_SPAdes_re-assembly_contigs.fa_assembly.RAST.CDS.833 and bin25_SPAdes_re-assembly_contigs.fa_assembly.RAST.CDS.1440_mRNA and bin25_SPAdes_re-assembly_contigs.fa_assembly.RAST.CDS.688 and bin25_SPAdes_re-assembly_contigs.fa_assembly.RAST.CDS.2454 and bin25_SPAdes_re-assembly_contigs.fa_assembly.RAST.CDS.1979 and bin25_SPAdes_re-assembly_contigs.fa_assembly.RAST.CDS.2353_mRNA and bin25_SPAdes_re-assembly_contigs.fa_assembly.RAST.CDS.357 and bin25_SPAdes_re-assembly_contigs.fa_assembly.RAST.CDS.1440 and bin25_SPAdes_re-assembly_contigs.fa_assembly.RAST.CDS.1175_mRNA and bin25_SPAdes_re-assembly_contigs.fa_assembly.RAST.CDS.2554_mRNA and bin25_SPAdes_re-assembly_contigs.fa_assembly.RAST.CDS.376 and bin25_SPAdes_re-assembly_contigs.fa_assembly.RAST.CDS.2353 | -